Exchange/demand reaction in an organism or community that the file does not name
Subsystem of Pseudomonas_E_sp_S3_bc03 (TheMEMOLab/SalmonMicrobialGenomeAtlas_SMGA), a genome-scale metabolic model of an organism or community that the file does not name. It holds 168 reactions and 109 genes.

- ATP + H2O → ADP + H+ + phosphate in the cytosol. Demand for ATP, Cytosolic, no gene assigned.
- → DNA replication in the cytosol. DNA replication, encoded by Pseudomonas_E_sp._S3_bc03__testmultiplegenomes.RAST.CDS.5471 or (Pseudomonas_E_sp._S3_bc03__testmultiplegenomes.RAST.CDS.3478 and Pseudomonas_E_sp._S3_bc03__testmultiplegenomes.RAST.CDS.802 and Pseudomonas_E_sp._S3_bc03__testmultiplegenomes.RAST.CDS.2721 and Pseudomonas_E_sp._S3_bc03__testmultiplegenomes.RAST.CDS.2719 and Pseudomonas_E_sp._S3_bc03__testmultiplegenomes.RAST.CDS.4873 and Pseudomonas_E_sp._S3_bc03__testmultiplegenomes.RAST.CDS.4587 and Pseudomonas_E_sp._S3_bc03__testmultiplegenomes.RAST.CDS.3568 and Pseudomonas_E_sp._S3_bc03__testmultiplegenomes.RAST.CDS.2310 and Pseudomonas_E_sp._S3_bc03__testmultiplegenomes.RAST.CDS.4675 and (Pseudomonas_E_sp._S3_bc03__testmultiplegenomes.RAST.CDS.1543 or Pseudomonas_E_sp._S3_bc03__testmultiplegenomes.RAST.CDS.1544) and Pseudomonas_E_sp._S3_bc03__testmultiplegenomes.RAST.CDS.1161 and Pseudomonas_E_sp._S3_bc03__testmultiplegenomes.RAST.CDS.1160 and Pseudomonas_E_sp._S3_bc03__testmultiplegenomes.RAST.CDS.807 and (Pseudomonas_E_sp._S3_bc03__testmultiplegenomes.RAST.CDS.2722 or Pseudomonas_E_sp._S3_bc03__testmultiplegenomes.RAST.CDS.2723)) or (Pseudomonas_E_sp._S3_bc03__testmultiplegenomes.RAST.CDS.5100 or Pseudomonas_E_sp._S3_bc03__testmultiplegenomes.RAST.CDS.5099) or Pseudomonas_E_sp._S3_bc03__testmultiplegenomes.RAST.CDS.1675 or Pseudomonas_E_sp._S3_bc03__testmultiplegenomes.RAST.CDS.3378.
- → Protein biosynthesis in the cytosol. Protein biosynthesis, encoded by (Pseudomonas_E_sp._S3_bc03__testmultiplegenomes.RAST.CDS.3461 and Pseudomonas_E_sp._S3_bc03__testmultiplegenomes.RAST.CDS.3857 and Pseudomonas_E_sp._S3_bc03__testmultiplegenomes.RAST.CDS.5203 and Pseudomonas_E_sp._S3_bc03__testmultiplegenomes.RAST.CDS.3570 and Pseudomonas_E_sp._S3_bc03__testmultiplegenomes.RAST.CDS.3437 and Pseudomonas_E_sp._S3_bc03__testmultiplegenomes.RAST.CDS.3466 and Pseudomonas_E_sp._S3_bc03__testmultiplegenomes.RAST.CDS.3850 and Pseudomonas_E_sp._S3_bc03__testmultiplegenomes.RAST.CDS.3463 and Pseudomonas_E_sp._S3_bc03__testmultiplegenomes.RAST.CDS.3449 and Pseudomonas_E_sp._S3_bc03__testmultiplegenomes.RAST.CDS.3438 and Pseudomonas_E_sp._S3_bc03__testmultiplegenomes.RAST.CDS.2311 and Pseudomonas_E_sp._S3_bc03__testmultiplegenomes.RAST.CDS.3450 and Pseudomonas_E_sp._S3_bc03__testmultiplegenomes.RAST.CDS.3676 and Pseudomonas_E_sp._S3_bc03__testmultiplegenomes.RAST.CDS.2144 and Pseudomonas_E_sp._S3_bc03__testmultiplegenomes.RAST.CDS.3448 and Pseudomonas_E_sp._S3_bc03__testmultiplegenomes.RAST.CDS.3429 and Pseudomonas_E_sp._S3_bc03__testmultiplegenomes.RAST.CDS.598 and Pseudomonas_E_sp._S3_bc03__testmultiplegenomes.RAST.CDS.3675 and Pseudomonas_E_sp._S3_bc03__testmultiplegenomes.RAST.CDS.3379 and Pseudomonas_E_sp._S3_bc03__testmultiplegenomes.RAST.CDS.3464 and (Pseudomonas_E_sp._S3_bc03__testmultiplegenomes.RAST.CDS.1837 or Pseudomonas_E_sp._S3_bc03__testmultiplegenomes.RAST.CDS.1748) and Pseudomonas_E_sp._S3_bc03__testmultiplegenomes.RAST.CDS.1602 and Pseudomonas_E_sp._S3_bc03__testmultiplegenomes.RAST.CDS.3442 and Pseudomonas_E_sp._S3_bc03__testmultiplegenomes.RAST.CDS.3465 and Pseudomonas_E_sp._S3_bc03__testmultiplegenomes.RAST.CDS.602 and Pseudomonas_E_sp._S3_bc03__testmultiplegenomes.RAST.CDS.3452 and Pseudomonas_E_sp._S3_bc03__testmultiplegenomes.RAST.CDS.1559 and Pseudomonas_E_sp._S3_bc03__testmultiplegenomes.RAST.CDS.4342 and Pseudomonas_E_sp._S3_bc03__testmultiplegenomes.RAST.CDS.3458 and Pseudomonas_E_sp._S3_bc03__testmultiplegenomes.RAST.CDS.1640 and Pseudomonas_E_sp._S3_bc03__testmultiplegenomes.RAST.CDS.3998 and Pseudomonas_E_sp._S3_bc03__testmultiplegenomes.RAST.CDS.2692 and Pseudomonas_E_sp._S3_bc03__testmultiplegenomes.RAST.CDS.2691 and Pseudomonas_E_sp._S3_bc03__testmultiplegenomes.RAST.CDS.3469 and Pseudomonas_E_sp._S3_bc03__testmultiplegenomes.RAST.CDS.3455 and Pseudomonas_E_sp._S3_bc03__testmultiplegenomes.RAST.CDS.3470 and (Pseudomonas_E_sp._S3_bc03__testmultiplegenomes.RAST.CDS.1678 or Pseudomonas_E_sp._S3_bc03__testmultiplegenomes.RAST.CDS.1679) and Pseudomonas_E_sp._S3_bc03__testmultiplegenomes.RAST.CDS.3454 and Pseudomonas_E_sp._S3_bc03__testmultiplegenomes.RAST.CDS.3680 and Pseudomonas_E_sp._S3_bc03__testmultiplegenomes.RAST.CDS.3446 and Pseudomonas_E_sp._S3_bc03__testmultiplegenomes.RAST.CDS.3451 and Pseudomonas_E_sp._S3_bc03__testmultiplegenomes.RAST.CDS.3459 and Pseudomonas_E_sp._S3_bc03__testmultiplegenomes.RAST.CDS.1892 and Pseudomonas_E_sp._S3_bc03__testmultiplegenomes.RAST.CDS.3460 and Pseudomonas_E_sp._S3_bc03__testmultiplegenomes.RAST.CDS.3453 and Pseudomonas_E_sp._S3_bc03__testmultiplegenomes.RAST.CDS.2147 and Pseudomonas_E_sp._S3_bc03__testmultiplegenomes.RAST.CDS.3856 and Pseudomonas_E_sp._S3_bc03__testmultiplegenomes.RAST.CDS.3473 and Pseudomonas_E_sp._S3_bc03__testmultiplegenomes.RAST.CDS.1838 and Pseudomonas_E_sp._S3_bc03__testmultiplegenomes.RAST.CDS.2971 and Pseudomonas_E_sp._S3_bc03__testmultiplegenomes.RAST.CDS.3447 and Pseudomonas_E_sp._S3_bc03__testmultiplegenomes.RAST.CDS.597 and Pseudomonas_E_sp._S3_bc03__testmultiplegenomes.RAST.CDS.600 and Pseudomonas_E_sp._S3_bc03__testmultiplegenomes.RAST.CDS.599 and Pseudomonas_E_sp._S3_bc03__testmultiplegenomes.RAST.CDS.2724 and Pseudomonas_E_sp._S3_bc03__testmultiplegenomes.RAST.CDS.3468 and Pseudomonas_E_sp._S3_bc03__testmultiplegenomes.RAST.CDS.723 and Pseudomonas_E_sp._S3_bc03__testmultiplegenomes.RAST.CDS.4193 and Pseudomonas_E_sp._S3_bc03__testmultiplegenomes.RAST.CDS.3443 and Pseudomonas_E_sp._S3_bc03__testmultiplegenomes.RAST.CDS.2309 and Pseudomonas_E_sp._S3_bc03__testmultiplegenomes.RAST.CDS.1643 and Pseudomonas_E_sp._S3_bc03__testmultiplegenomes.RAST.CDS.2972 and Pseudomonas_E_sp._S3_bc03__testmultiplegenomes.RAST.CDS.2684 and Pseudomonas_E_sp._S3_bc03__testmultiplegenomes.RAST.CDS.3456 and Pseudomonas_E_sp._S3_bc03__testmultiplegenomes.RAST.CDS.3471 and Pseudomonas_E_sp._S3_bc03__testmultiplegenomes.RAST.CDS.3457 and Pseudomonas_E_sp._S3_bc03__testmultiplegenomes.RAST.CDS.2146 and Pseudomonas_E_sp._S3_bc03__testmultiplegenomes.RAST.CDS.1836 and Pseudomonas_E_sp._S3_bc03__testmultiplegenomes.RAST.CDS.4578 and Pseudomonas_E_sp._S3_bc03__testmultiplegenomes.RAST.CDS.4092 and Pseudomonas_E_sp._S3_bc03__testmultiplegenomes.RAST.CDS.3462 and Pseudomonas_E_sp._S3_bc03__testmultiplegenomes.RAST.CDS.3683 and Pseudomonas_E_sp._S3_bc03__testmultiplegenomes.RAST.CDS.5274) or Pseudomonas_E_sp._S3_bc03__testmultiplegenomes.RAST.CDS.1541 or Pseudomonas_E_sp._S3_bc03__testmultiplegenomes.RAST.CDS.3794 or Pseudomonas_E_sp._S3_bc03__testmultiplegenomes.RAST.CDS.3436 or Pseudomonas_E_sp._S3_bc03__testmultiplegenomes.RAST.CDS.3439.
- → RNA transcription in the cytosol. RNA transcription, encoded by (Pseudomonas_E_sp._S3_bc03__testmultiplegenomes.RAST.CDS.3440 or Pseudomonas_E_sp._S3_bc03__testmultiplegenomes.RAST.CDS.3441) and Pseudomonas_E_sp._S3_bc03__testmultiplegenomes.RAST.CDS.1896 and Pseudomonas_E_sp._S3_bc03__testmultiplegenomes.RAST.CDS.2725 and Pseudomonas_E_sp._S3_bc03__testmultiplegenomes.RAST.CDS.3377 and Pseudomonas_E_sp._S3_bc03__testmultiplegenomes.RAST.CDS.4650 and Pseudomonas_E_sp._S3_bc03__testmultiplegenomes.RAST.CDS.3472 and (Pseudomonas_E_sp._S3_bc03__testmultiplegenomes.RAST.CDS.1669 or Pseudomonas_E_sp._S3_bc03__testmultiplegenomes.RAST.CDS.1668) and (Pseudomonas_E_sp._S3_bc03__testmultiplegenomes.RAST.CDS.3441 or Pseudomonas_E_sp._S3_bc03__testmultiplegenomes.RAST.CDS.3440).
Boundary reactions, cytosol, leaves the system: 5-deoxyribose; 5-Methylthio-D-ribose; KDO(2)-lipid IV(A) with laurate.
Boundary reactions, extracellular space, both ways: 2-Hydroxyphenylacetate; 3-(4-hydroxyphenyl)lactate; 3-AMP(2-); 3-Methylhistidine; 3-UMP(2-); 4-Aminobutanoate; 4-hydroxybenzoate; 4-methyl-2-oxopentanoate; 5-hydroxy-L-tryptophan; 5-oxoprolinate; N-acetyl-L-alanine; Malonate; L-cysteate(1-); L-pipecolic acid; N-acetyl-L-aspartate(2-); Acetoacetate; Acetaldehyde; N-acetyl-D-glucosamine; N-acetyl-L-glutamate(2-); Acetyl-Glycine; N-acetylneuraminate; O-Acetyl-L-serine; Adenine; Adenosylcobalamin; 2-Oxoglutarate; beta-alanine; D-alanine; L-alanine; D-Alanyl-D-alanine; L-alanyl-L-histidine; Allantoin; L-arabinose; Arbutin; L-arginine; L-asparagine; L-aspartate; (R)-3-hydroxybutyrate; Biotin; Butyrate; butanesulfonate; benzoate; Benzamide; calcium(2+); Cob(I)alamin; Cadmium; L-cysteinylglycine; Choline; Citrate; L-citrulline; Chloride; Carbon dioxide; Co2+; L-Carnitine; cytosine; Cu2+; L-cysteine; Cytidine; 2-deoxyadenosine; Ethanolamine; ethanesulfonate; Ethanol; Fe2+; Fe3+; D-Fructose; Fumarate; D-Galactonate; galactitol; D-Glucosamine; glycolaldehyde; D-glucose; D-glucarate(2-); L-glutamine; L-glutamate; Glutarate; Glycine; glycine betaine; Glycerol; Glycerol 3-phosphate; Glycylleucine; Guanosine; proton; Water; Hexadecanoate (n-C16:0); hexanesulfonate; Hg2+; L-histidine; Hypoxanthine; L-isoleucine; indole-3-acetate; Inosine; Isethionic acid; potassium; D-lactate; L-lactate; L-leucine; L-lysine; D-Malate; L-malate; Maltose; D-Mannose; D-Methionine; L-methionine; L-methionine-R-sulfoxide; L-Methionine Sulfoxide; magnesium; Mn2+; D-Mannitol; 3-(n-Morpholino)Propanesulfonic Acid; methanesulfonate; Sodium; Nicotinate; Nicotinamide; Ammonium; nickel; NMN; Nitrite; Nitrate; Norepinephrine; O2; octadecanoate (n-C18:0); Ornithine; oxalate(2-); Lead; L-phenylalanine; Protoheme; keto-phenylpyruvate; hydrogenphosphate; (R)-Pantothenate; Diphosphate; 1-Propanol; Phosphonate; L-proline; Putrescine; D-ribose; Riboflavin; Salicin; D-glucitol; L-serine; Siroheme; sulfate; Spermidine; Succinate; Sucrose; sulfoacetate; Taurine; Thiamin; Thymidine; Trehalose; L-tryptophan; thiosulfate(2-).
Boundary reactions, extracellular space, both ways: tetradecanoate (n-C14:0); L-tyrosine; uracil; Urate; Urea; Uridine; L-valine; Xanthine; xanthosine; Zinc.
Boundary reactions, cytosol, both ways: Produced biomass.

Genes: Pseudomonas_E_sp._S3_bc03__testmultiplegenomes.RAST.CDS.5471, Pseudomonas_E_sp._S3_bc03__testmultiplegenomes.RAST.CDS.3478, Pseudomonas_E_sp._S3_bc03__testmultiplegenomes.RAST.CDS.802, Pseudomonas_E_sp._S3_bc03__testmultiplegenomes.RAST.CDS.2721, Pseudomonas_E_sp._S3_bc03__testmultiplegenomes.RAST.CDS.2719, Pseudomonas_E_sp._S3_bc03__testmultiplegenomes.RAST.CDS.4873, Pseudomonas_E_sp._S3_bc03__testmultiplegenomes.RAST.CDS.4587, Pseudomonas_E_sp._S3_bc03__testmultiplegenomes.RAST.CDS.3568, Pseudomonas_E_sp._S3_bc03__testmultiplegenomes.RAST.CDS.2310, Pseudomonas_E_sp._S3_bc03__testmultiplegenomes.RAST.CDS.4675, Pseudomonas_E_sp._S3_bc03__testmultiplegenomes.RAST.CDS.1543, Pseudomonas_E_sp._S3_bc03__testmultiplegenomes.RAST.CDS.1544, Pseudomonas_E_sp._S3_bc03__testmultiplegenomes.RAST.CDS.1161, Pseudomonas_E_sp._S3_bc03__testmultiplegenomes.RAST.CDS.1160, Pseudomonas_E_sp._S3_bc03__testmultiplegenomes.RAST.CDS.807, Pseudomonas_E_sp._S3_bc03__testmultiplegenomes.RAST.CDS.2722, Pseudomonas_E_sp._S3_bc03__testmultiplegenomes.RAST.CDS.2723, Pseudomonas_E_sp._S3_bc03__testmultiplegenomes.RAST.CDS.5100, Pseudomonas_E_sp._S3_bc03__testmultiplegenomes.RAST.CDS.5099, Pseudomonas_E_sp._S3_bc03__testmultiplegenomes.RAST.CDS.1675, Pseudomonas_E_sp._S3_bc03__testmultiplegenomes.RAST.CDS.3378, Pseudomonas_E_sp._S3_bc03__testmultiplegenomes.RAST.CDS.3461, Pseudomonas_E_sp._S3_bc03__testmultiplegenomes.RAST.CDS.3857, Pseudomonas_E_sp._S3_bc03__testmultiplegenomes.RAST.CDS.5203, Pseudomonas_E_sp._S3_bc03__testmultiplegenomes.RAST.CDS.3570, Pseudomonas_E_sp._S3_bc03__testmultiplegenomes.RAST.CDS.3437, Pseudomonas_E_sp._S3_bc03__testmultiplegenomes.RAST.CDS.3466, Pseudomonas_E_sp._S3_bc03__testmultiplegenomes.RAST.CDS.3850, Pseudomonas_E_sp._S3_bc03__testmultiplegenomes.RAST.CDS.3463, Pseudomonas_E_sp._S3_bc03__testmultiplegenomes.RAST.CDS.3449, Pseudomonas_E_sp._S3_bc03__testmultiplegenomes.RAST.CDS.3438, Pseudomonas_E_sp._S3_bc03__testmultiplegenomes.RAST.CDS.2311, Pseudomonas_E_sp._S3_bc03__testmultiplegenomes.RAST.CDS.3450, Pseudomonas_E_sp._S3_bc03__testmultiplegenomes.RAST.CDS.3676, Pseudomonas_E_sp._S3_bc03__testmultiplegenomes.RAST.CDS.2144, Pseudomonas_E_sp._S3_bc03__testmultiplegenomes.RAST.CDS.3448, Pseudomonas_E_sp._S3_bc03__testmultiplegenomes.RAST.CDS.3429, Pseudomonas_E_sp._S3_bc03__testmultiplegenomes.RAST.CDS.598, Pseudomonas_E_sp._S3_bc03__testmultiplegenomes.RAST.CDS.3675, Pseudomonas_E_sp._S3_bc03__testmultiplegenomes.RAST.CDS.3379, Pseudomonas_E_sp._S3_bc03__testmultiplegenomes.RAST.CDS.3464, Pseudomonas_E_sp._S3_bc03__testmultiplegenomes.RAST.CDS.1837, Pseudomonas_E_sp._S3_bc03__testmultiplegenomes.RAST.CDS.1748, Pseudomonas_E_sp._S3_bc03__testmultiplegenomes.RAST.CDS.1602, Pseudomonas_E_sp._S3_bc03__testmultiplegenomes.RAST.CDS.3442, Pseudomonas_E_sp._S3_bc03__testmultiplegenomes.RAST.CDS.3465, Pseudomonas_E_sp._S3_bc03__testmultiplegenomes.RAST.CDS.602, Pseudomonas_E_sp._S3_bc03__testmultiplegenomes.RAST.CDS.3452, Pseudomonas_E_sp._S3_bc03__testmultiplegenomes.RAST.CDS.1559, Pseudomonas_E_sp._S3_bc03__testmultiplegenomes.RAST.CDS.4342, Pseudomonas_E_sp._S3_bc03__testmultiplegenomes.RAST.CDS.3458, Pseudomonas_E_sp._S3_bc03__testmultiplegenomes.RAST.CDS.1640, Pseudomonas_E_sp._S3_bc03__testmultiplegenomes.RAST.CDS.3998, Pseudomonas_E_sp._S3_bc03__testmultiplegenomes.RAST.CDS.2692, Pseudomonas_E_sp._S3_bc03__testmultiplegenomes.RAST.CDS.2691, Pseudomonas_E_sp._S3_bc03__testmultiplegenomes.RAST.CDS.3469, Pseudomonas_E_sp._S3_bc03__testmultiplegenomes.RAST.CDS.3455, Pseudomonas_E_sp._S3_bc03__testmultiplegenomes.RAST.CDS.3470, Pseudomonas_E_sp._S3_bc03__testmultiplegenomes.RAST.CDS.1678, Pseudomonas_E_sp._S3_bc03__testmultiplegenomes.RAST.CDS.1679, Pseudomonas_E_sp._S3_bc03__testmultiplegenomes.RAST.CDS.3454, Pseudomonas_E_sp._S3_bc03__testmultiplegenomes.RAST.CDS.3680, Pseudomonas_E_sp._S3_bc03__testmultiplegenomes.RAST.CDS.3446, Pseudomonas_E_sp._S3_bc03__testmultiplegenomes.RAST.CDS.3451, Pseudomonas_E_sp._S3_bc03__testmultiplegenomes.RAST.CDS.3459, Pseudomonas_E_sp._S3_bc03__testmultiplegenomes.RAST.CDS.1892, Pseudomonas_E_sp._S3_bc03__testmultiplegenomes.RAST.CDS.3460, Pseudomonas_E_sp._S3_bc03__testmultiplegenomes.RAST.CDS.3453, Pseudomonas_E_sp._S3_bc03__testmultiplegenomes.RAST.CDS.2147, Pseudomonas_E_sp._S3_bc03__testmultiplegenomes.RAST.CDS.3856, Pseudomonas_E_sp._S3_bc03__testmultiplegenomes.RAST.CDS.3473, Pseudomonas_E_sp._S3_bc03__testmultiplegenomes.RAST.CDS.1838, Pseudomonas_E_sp._S3_bc03__testmultiplegenomes.RAST.CDS.2971, Pseudomonas_E_sp._S3_bc03__testmultiplegenomes.RAST.CDS.3447, Pseudomonas_E_sp._S3_bc03__testmultiplegenomes.RAST.CDS.597, Pseudomonas_E_sp._S3_bc03__testmultiplegenomes.RAST.CDS.600, Pseudomonas_E_sp._S3_bc03__testmultiplegenomes.RAST.CDS.599, Pseudomonas_E_sp._S3_bc03__testmultiplegenomes.RAST.CDS.2724, Pseudomonas_E_sp._S3_bc03__testmultiplegenomes.RAST.CDS.3468, Pseudomonas_E_sp._S3_bc03__testmultiplegenomes.RAST.CDS.723, Pseudomonas_E_sp._S3_bc03__testmultiplegenomes.RAST.CDS.4193, Pseudomonas_E_sp._S3_bc03__testmultiplegenomes.RAST.CDS.3443, Pseudomonas_E_sp._S3_bc03__testmultiplegenomes.RAST.CDS.2309, Pseudomonas_E_sp._S3_bc03__testmultiplegenomes.RAST.CDS.1643, Pseudomonas_E_sp._S3_bc03__testmultiplegenomes.RAST.CDS.2972, Pseudomonas_E_sp._S3_bc03__testmultiplegenomes.RAST.CDS.2684, Pseudomonas_E_sp._S3_bc03__testmultiplegenomes.RAST.CDS.3456, Pseudomonas_E_sp._S3_bc03__testmultiplegenomes.RAST.CDS.3471, Pseudomonas_E_sp._S3_bc03__testmultiplegenomes.RAST.CDS.3457, Pseudomonas_E_sp._S3_bc03__testmultiplegenomes.RAST.CDS.2146, Pseudomonas_E_sp._S3_bc03__testmultiplegenomes.RAST.CDS.1836, Pseudomonas_E_sp._S3_bc03__testmultiplegenomes.RAST.CDS.4578, Pseudomonas_E_sp._S3_bc03__testmultiplegenomes.RAST.CDS.4092, Pseudomonas_E_sp._S3_bc03__testmultiplegenomes.RAST.CDS.3462, Pseudomonas_E_sp._S3_bc03__testmultiplegenomes.RAST.CDS.3683, Pseudomonas_E_sp._S3_bc03__testmultiplegenomes.RAST.CDS.5274, Pseudomonas_E_sp._S3_bc03__testmultiplegenomes.RAST.CDS.1541, Pseudomonas_E_sp._S3_bc03__testmultiplegenomes.RAST.CDS.3794, Pseudomonas_E_sp._S3_bc03__testmultiplegenomes.RAST.CDS.3436, Pseudomonas_E_sp._S3_bc03__testmultiplegenomes.RAST.CDS.3439, Pseudomonas_E_sp._S3_bc03__testmultiplegenomes.RAST.CDS.3440, Pseudomonas_E_sp._S3_bc03__testmultiplegenomes.RAST.CDS.3441, Pseudomonas_E_sp._S3_bc03__testmultiplegenomes.RAST.CDS.1896, Pseudomonas_E_sp._S3_bc03__testmultiplegenomes.RAST.CDS.2725, Pseudomonas_E_sp._S3_bc03__testmultiplegenomes.RAST.CDS.3377, Pseudomonas_E_sp._S3_bc03__testmultiplegenomes.RAST.CDS.4650, Pseudomonas_E_sp._S3_bc03__testmultiplegenomes.RAST.CDS.3472, Pseudomonas_E_sp._S3_bc03__testmultiplegenomes.RAST.CDS.1669, Pseudomonas_E_sp._S3_bc03__testmultiplegenomes.RAST.CDS.1668